One subsystem of Shewanella_pealeana_ATCC_700345_SEED_model (yw595/SEED), a genome-scale metabolic model of Shewanella pealeana ATCC 700345: 9 reactions and 8 genes.

reaction | equation | compartment | EC | gene rule | PMID
L-Histidinol-phosphate phosphohydrolase | H2O + L-histidinol-phosphate => Phosphate + H+ + L-Histidinol | cytosol | 3.1.3.15 | peg.2568 | -
L-Histidinol:NAD+ oxidoreductase | NAD + L-Histidinol <=> NADH + H+ + L-Histidinal | cytosol | 1.1.1.23 | peg.2566 | -
L-Histidinal:NAD+ oxidoreductase | H2O + NAD + L-Histidinal <=> NADH + 2 H+ + L-Histidine | cytosol | 1.1.1.23 | peg.2566 | -
5-Amino-2-oxopentanoate:2-oxoglutarate aminotransferase | 2-Oxoglutarate + L-histidinol-phosphate <=> L-Glutamate + imidazole acetol-phosphate | cytosol | 2.6.1.9 | (peg.2567) or (peg.3806) | -
1-(5-Phospho-D-ribosyl)-ATP:pyrophosphate phosphoribosyl-transferase | ATP + PRPP => PPi + Phosphoribosyl-ATP | cytosol | 2.4.2.17 | peg.2565 | -
Phosphoribosyl-ATP pyrophosphohydrolase | H2O + Phosphoribosyl-ATP => PPi + Phosphoribosyl-AMP | cytosol | 3.6.1.31 | peg.2572 | -
1-(5-phospho-D-ribosyl)-AMP 1,6-hydrolase | H2O + Phosphoribosyl-AMP <=> phosphoribosylformiminoaicar-phosphate | cytosol | 3.5.4.19 | peg.2572 | -
Imidazole-glycerol-3-phosphate synthase | L-Glutamine + phosphoribulosylformimino-AICAR-phosphate => L-Glutamate + H+ + D-erythro-imidazol-glycerol-phosphate + AICAR | cytosol | 2.4.2.-, 4.1.3.-, 4.3.2.10 | peg.2569 and peg.2571 | -
D-erythro-1-(Imidazol-4-yl)glycerol 3-phosphate hydro-lyase | D-erythro-imidazol-glycerol-phosphate => H2O + imidazole acetol-phosphate | cytosol | 4.2.1.19 | peg.2568 | -

Subsystem: Histidine Biosynthesis